# DNA replication - Klebsiella pneumoniae subsp. pneumoniae KPNIH27
KEGG pathway kpz03030
Organism: Klebsiella pneumoniae subsp. pneumoniae KPNIH27 (Prokaryotes > Bacteria > Enterobacteria > Klebsiella)
Derived from the reference map by orthology, which does not show that the pathway is active here.
Only part of this genome's gene assignments is listed here.
Class: Genetic Information Processing > Replication and repair

[Genes]
ligA (KPNIH27_18300): DNA ligase (NAD+) [K01972; EC 6.5.1.2]
ligB (KPNIH27_24665): DNA ligase (NAD+) [K01972; EC 6.5.1.2]
dnaG (KPNIH27_21980): DNA primase [K02316; EC 2.7.7.101]
dnaE (KPNIH27_04460): DNA polymerase III subunit alpha [K02337; EC 2.7.7.7]
holA (KPNIH27_07020): DNA polymerase III subunit delta [K02340; EC 2.7.7.7]
KPNIH27_26840: exonuclease [K02342; EC 2.7.7.7]
KPNIH27_27215: exonuclease [K02342; EC 2.7.7.7]
rnhB (KPNIH27_04455): ribonuclease HII [K03470; EC 3.1.26.4]
